A KEGG organism pathway
Organism: Flavobacterium sangjuense (Prokaryotes > Bacteria > Bacteroidota > Flavobacterium)
Projected from a reference pathway through KEGG orthologs, so not all of it need apply to this organism.

## Reaction sequence 1 (genes listed for only part of it)
Step 1: Sulfate => Adenylyl sulfate. ATP + Sulfate <=> Diphosphate + Adenylyl sulfate (R00529, EC 2.7.7.4). Catalysed by sulfate adenylyltransferase subunit 1: cysNC (GS03_01109); sulfate adenylyltransferase subunit 2: cysD (GS03_01108).
Step 2: Adenylyl sulfate => 3'-Phosphoadenylyl sulfate. Reaction R00509. No gene is listed for this step.
Step 3: 3'-Phosphoadenylyl sulfate => Sulfite. Thioredoxin + 3'-Phosphoadenylyl sulfate <=> Thioredoxin disulfide + Sulfite + Adenosine 3',5'-bisphosphate (R02021, EC 1.8.4.8). Catalysed by phosphoadenosine phosphosulfate reductase: cysH (GS03_01107).
Step 4: Sulfite => Hydrogen sulfide. Hydrogen sulfide + 3 NADP+ + 3 H2O <=> Sulfite + 3 NADPH + 3 H+ (R00858, EC 1.8.1.2). Catalysed by sulfite reductase (NADPH) flavoprotein alpha-component: cysJ (GS03_01113); sulfite reductase (NADPH) hemoprotein beta-component: cysI (GS03_01114).

## Further reactions
Hydrogen sulfide => L-Cysteine. O-Acetyl-L-serine + Hydrogen sulfide <=> L-Cysteine + Acetate (R00897, EC 2.5.1.47). Catalysed by cysteine synthase: cysK (GS03_01111).

Name of this pathway: Sulfur cycle - Flavobacterium sangjuense
KEGG pathway fsn01320
Class: Pathway map

Sulfur is one of the six most common chemical elements CHNOPS that constitute living organisms. This map shows a biogeochemical cycle of sulfur compounds and how different microorganisms are responsible for chemical transformations under different environments including atmospheric, hydrospheric and lithospheric environments. Details of chemical reactions and responsible enzymes are shown in map00920 for Sulfur metabolism. Here chemical transformations are represented by KEGG modules, including sulfur reduction from elemental sulfur to hydrogen sulfide by sulfur-reducing bacteria and archaea, sulfide oxidation from hydrogen sulfide to elemental sulfur by sulfur-oxidizing phototrophs, sulfur oxidataion from thiosulfate to sulfate by sulfur-oxidizing chemotrophs, dissimilatory sulfate reduction by sulfate-reducing bacteria and archaea, and assimilatory sulfate reduction by both prokaryotes and eukaryotes excluding animals.

## Modules complete in this genome
Cysteine biosynthesis, serine => cysteine (M00021)
